One subsystem of 767031.3 (emmamglass/PATHGENN), a genome-scale metabolic model of Prevotella denticola F0289: 8 reactions and 13 genes.
The model file names no subsystems; reactions are grouped by the subsystem or pathway that their identifiers have in BiGG, VMH, KEGG or MetaCyc, so a group may be only a fragment of its pathway.
Gene identifiers with a prefix, such as palg:HFP57_00200, appear to be sequence matches in KEGG and can belong to other species.

1. Hydroxymethylpyrimidine Kinase (Phosphorylating), EC 2.7.1.49
   Toxopyrimidine + ATP <=> ADP + H+ + 4-Amino-5-phosphomethyl-2-methylpyrimidine  (cytosol)
   Genes: palg:HFP57_00200 or pdn:HMPREF9137_0302 or peo:AS203_08770 or pfus:ADJ77_06950

2. Hydroxymethylpyrimidine Phosphokinase, EC 2.7.4.7
   4-Amino-5-phosphomethyl-2-methylpyrimidine + ATP <=> 4-Amino-2-methyl-5-diphosphomethylpyrimidine + ADP  (cytosol)
   Genes: palg:HFP57_00200 or pdn:HMPREF9137_0302 or peo:AS203_08770 or pfus:ADJ77_06950

3. Tmp-Ppase, EC 2.5.1.3
   4-Methyl-5--2-phosphoethyl-thiazole + H+ + 4-Amino-2-methyl-5-diphosphomethylpyrimidine <=> Thiamine phosphate + PPi  (cytosol)
   Genes: pdn:HMPREF9137_1229

4. Rxnqt-4191.D, EC 3.1.3.-, 3.1.3.100, 3.1.3.2
   H2O + Thiamine phosphate => Thiamin + Phosphate + H+  (cytosol)
   Genes: pdn:HMPREF9137_1696 or psuu:Psuf_007680 or llm:llmg_1854 or has:Halsa_1573

5. Thiamine Pyrophosphokinase, EC 2.7.6.2
   ATP + Thiamin <=> AMP + TPP + H+  (cytosol)
   Genes: pdn:HMPREF9137_2295

6. Thiamin Diphosphate Phosphohydrolase, EC 3.6.1.15
   H2O + TPP <=> Phosphate + H+ + Thiamine phosphate  (cytosol)
   Genes: pdn:HMPREF9137_1696 or psuu:Psuf_007680 or has:Halsa_1573

7. ATP:thiamin-phosphate phosphotransferase, EC 2.7.4.16
   ATP + Thiamine phosphate => ADP + TPP  (cytosol)
   Genes: pdn:HMPREF9137_1193

8. 1-Deoxy-D-Xylulose-5-Phosphate Synthase, EC 2.2.1.7
   Pyruvate + H+ + Glyceraldehyde3-phosphate => 1-deoxy-D-xylulose5-phosphate + CO2  (cytosol)
   Genes: pdn:HMPREF9137_1739 or pdn:HMPREF9137_0229

Subsystem: Thiamine metabolism